Cardiolipin Biosynthesis CL(8:0/14:0/i-16:0/a-17:0) (SMP0674736)

Organism: Rattus norvegicus
Category: Metabolite Pathway / Metabolic
Propagated by homology from SMP0230426

Summary:
Cardiolipin (CL) is an important component of the inner mitochondrial membrane where it constitutes about 20% of the total lipid composition. It is essential for the optimal function of numerous enzymes that are involved in mitochondrial energy metabolism (Wikipedia). Cardiolipin biosynthesis occurs mainly in the mitochondria, but there also exists an alternative synthesis route for CDP-diacylglycerol that takes place in the endoplasmic reticulum. This second route may supplement this pathway. All membrane-localized enzymes are coloured dark green in the image. First, dihydroxyacetone phosphate (or glycerone phosphate) from glycolysis is used by the cytosolic enzyme glycerol-3-phosphate dehydrogenase [NAD(+)] to synthesize sn-glycerol 3-phosphate. Second, the mitochondrial outer membrane enzyme glycerol-3-phosphate acyltransferase esterifies an acyl-group to the sn-1 position of sn-glycerol 3-phosphate to form 1-acyl-sn-glycerol 3-phosphate (lysophosphatidic acid or LPA). Third, the enzyme 1-acyl-sn-glycerol-3-phosphate acyltransferase converts LPA into phosphatidic acid (PA or 1,2-diacyl-sn-glycerol 3-phosphate) by esterifying an acyl-group to the sn-2 position of the glycerol backbone. PA is then transferred to the inner mitochondrial membrane to continue cardiolipin synthesis. Fourth, magnesium-dependent phosphatidate cytidylyltransferase catalyzes the conversion of PA into CDP-diacylglycerol. Fifth, CDP-diacylglycerol--glycerol-3-phosphate 3-phosphatidyltransferase synthesizes phosphatidylglycerophosphate (PGP). Sixth, phosphatidylglycerophosphatase and protein-tyrosine phosphatase dephosphorylates PGP to form phosphatidylglycerol (PG). Last, cardiolipin synthase catalyzes the synthesis of cardiolipin by transferring a phosphatidyl group from a second CDP-diacylglycerol to PG. It requires a divalent metal cation cofactor.

References:
PMID 15057822, PMID 22673903, PMID 15489334, PMID 15632090